Cell Envelope Biosynthesis in an organism or community that the file does not name
Subsystem of Result_Y_pestis_iPC815 (ankueken/SCC), a genome-scale metabolic model of an organism or community that the file does not name. It holds 95 reactions and 25 genes.

1. fatty-acid-CoA ligase (hexadecanoate transport via vectoral Co-A coupling) (FACOAL160t2pp)
   ATP [cytosol] + CoA [cytosol] + Hexadecanoate (n-C16:0) [periplasm] + H+ [periplasm] → Palmitoyl-CoA (n-C16:0CoA) [cytosol] + Diphosphate [cytosol] + AMP [cytosol] + H+ [cytosol]
   Genes: YPO2074

2. fatty-acid-CoA thioesterase (hexadecanoate) (FACOAE160), EC 3.1.2.2, 3.1.2.22
   Palmitoyl-CoA (n-C16:0CoA) + H2O → CoA + Hexadecanoate (n-C16:0) + H+  (cytosol)
   Genes: YPO3141

3. acyl-[acyl-carrier-protein] synthetase  (n-C16:0) (AACPS3), EC 6.2.1.20
   ATP + Hexadecanoate (n-C16:0) + acyl carrier protein → Diphosphate + AMP + Palmitoyl-ACP (n-C16:0ACP)  (cytosol)
   Genes: YPO0793 and YPO1600

4. fatty-acyl-ACP hydrolase (FA160ACPHi), EC 3.1.2.14
   Palmitoyl-ACP (n-C16:0ACP) + H2O → Hexadecanoate (n-C16:0) + acyl carrier protein + H+  (cytosol)
   Genes: YPO3193

5. acyl-[acyl-carrier-protein] synthetase  (n-C8:0) (AACPS9), EC 6.2.1.
   ATP + octanoate (n-C8:0) + acyl carrier protein → Octanoyl-ACP (n-C8:0ACP) + Diphosphate + AMP  (cytosol)
   Genes: YPO0793 and YPO1600

6. fatty-acyl-ACP hydrolase (FA80ACPHi), EC 3.1.2.21
   Octanoyl-ACP (n-C8:0ACP) + H2O → octanoate (n-C8:0) + acyl carrier protein + H+  (cytosol)
   Genes: YPO3193

7. acyl-[acyl-carrier-protein] synthetase (n-C14:0) (AACPS1), EC 6.2.1.20
   tetradecanoate (n-C14:0) + ATP + acyl carrier protein → Myristoyl-ACP (n-C14:0ACP) + Diphosphate + AMP  (cytosol)
   Genes: YPO0793 and YPO1600

8. fatty-acyl-ACP hydrolase (FA140ACPHi), EC 3.1.2.14
   Myristoyl-ACP (n-C14:0ACP) + H2O → tetradecanoate (n-C14:0) + acyl carrier protein + H+  (cytosol)
   Genes: YPO3193

9. acyl-[acyl-carrier-protein] synthetase  (n-C14:1) (AACPS2), EC 6.2.1.20
   ATP + tetradecenoate (n-C14:1) + acyl carrier protein → cis-tetradec-7-enoyl-[acyl-carrier protein] (n-C14:1) + Diphosphate + AMP  (cytosol)
   Genes: YPO0793 and YPO1600

10. fatty-acyl-ACP hydrolase (FA141ACPHi), EC 3.1.2.14
   cis-tetradec-7-enoyl-[acyl-carrier protein] (n-C14:1) + H2O → tetradecenoate (n-C14:1) + acyl carrier protein + H+  (cytosol)
   Genes: YPO3193

11. acyl-[acyl-carrier-protein] synthetase  (n-C16:1) (AACPS4)
   ATP + Hexadecenoate (n-C16:1) + acyl carrier protein → Diphosphate + AMP + cis-hexadec-9-enoyl-[acyl-carrier protein] (n-C16:1)  (cytosol)
   Genes: YPO0793 and YPO1600

12. fatty-acyl-ACP hydrolase (FA161ACPHi), EC 3.1.2.14
   H2O + cis-hexadec-9-enoyl-[acyl-carrier protein] (n-C16:1) → Hexadecenoate (n-C16:1) + acyl carrier protein + H+  (cytosol)
   Genes: YPO3193

13. acyl-[acyl-carrier-protein] synthetase  (n-C18:1) (AACPS5)
   ATP + octadecenoate (n-C18:1) + acyl carrier protein → Diphosphate + AMP + cis-octadec-11-enoyl-[acyl-carrier protein] (n-C18:1)  (cytosol)
   Genes: YPO0793 and YPO1600

14. acyl-[acyl-carrier-protein] synthetase  (n-C18:0) (AACPS6), EC 6.2.1.20
   ATP + octadecanoate (n-C18:0) + acyl carrier protein → Diphosphate + AMP + Octadecanoyl-ACP (n-C18:0ACP)  (cytosol)
   Genes: YPO0793 and YPO1600

15. acyl-[acyl-carrier-protein] synthetase  (n-C12:0) (AACPS7), EC 6.2.1.
   ATP + Dodecanoate (n-C12:0) + acyl carrier protein → Diphosphate + AMP + Dodecanoyl-ACP (n-C12:0ACP)  (cytosol)
   Genes: YPO0793 and YPO1600

16. fatty-acyl-ACP hydrolase (FA120ACPHi), EC 3.1.2.21
   H2O + Dodecanoyl-ACP (n-C12:0ACP) → Dodecanoate (n-C12:0) + acyl carrier protein + H+  (cytosol)
   Genes: YPO3193

17. acyl-[acyl-carrier-protein] synthetase  (n-C10:0) (AACPS8), EC 6.2.1.20
   ATP + Decanoate (n-C10:0) + acyl carrier protein → Decanoyl-ACP (n-C10:0ACP) + Diphosphate + AMP  (cytosol)
   Genes: YPO0793 and YPO1600

18. fatty-acyl-ACP hydrolase (FA100ACPHi), EC 3.1.2.21
   Decanoyl-ACP (n-C10:0ACP) + H2O → Decanoate (n-C10:0) + acyl carrier protein + H+  (cytosol)
   Genes: YPO3193

19. 3-oxoacyl-[acyl-carrier-protein] synthase (n-C12:0) (3OAS120), EC 2.3.1.86
   Decanoyl-ACP (n-C10:0ACP) + Malonyl-[acyl-carrier protein] + H+ → 3-Oxododecanoyl-[acyl-carrier protein] + acyl carrier protein + CO2  (cytosol)
   Genes: YPO2757 or YPO1601

20. 3-oxoacyl-[acyl-carrier-protein] reductase (n-C12:0) (3OAR120), EC 1.1.1.100, 2.3.1.-, 2.3.1.85
   3-Oxododecanoyl-[acyl-carrier protein] + NADPH + H+ → NADP+ + (R)-3-Hydroxydodecanoyl-[acyl-carrier protein]  (cytosol)
   Genes: YPO1599

21. 3-oxoacyl-[acyl-carrier-protein] reductase (n-C12:0) (3OAR120_rev), EC 1.1.1.100, 2.3.1.-, 2.3.1.85
   NADP+ + (R)-3-Hydroxydodecanoyl-[acyl-carrier protein] → 3-Oxododecanoyl-[acyl-carrier protein] + NADPH + H+  (cytosol)
   Genes: YPO1599

22. 3-hydroxyacyl-[acyl-carrier-protein] dehydratase (n-C12:0) (3HAD120), EC 2.3.1.-, 2.3.1.85, 2.3.1.86
   (R)-3-Hydroxydodecanoyl-[acyl-carrier protein] → trans-Dodec-2-enoyl-[acyl-carrier protein] + H2O  (cytosol)
   Genes: YPO1430 or YPO1055

23. 3-oxoacyl-[acyl-carrier-protein] synthase (n-C14:0) (3OAS140), EC 2.3.1.86
   Malonyl-[acyl-carrier protein] + Dodecanoyl-ACP (n-C12:0ACP) + H+ → 3-Oxotetradecanoyl-[acyl-carrier protein] + acyl carrier protein + CO2  (cytosol)
   Genes: YPO2757 or YPO1601

24. 3-oxoacyl-[acyl-carrier-protein] reductase (n-C14:0) (3OAR140), EC 1.1.1.100, 2.3.1.-, 2.3.1.85
   3-Oxotetradecanoyl-[acyl-carrier protein] + NADPH + H+ → NADP+ + (R)-3-Hydroxytetradecanoyl-[acyl-carrier protein]  (cytosol)
   Genes: YPO1599

25. 3-oxoacyl-[acyl-carrier-protein] reductase (n-C14:0) (3OAR140_rev), EC 1.1.1.100, 2.3.1.-, 2.3.1.85
   NADP+ + (R)-3-Hydroxytetradecanoyl-[acyl-carrier protein] → 3-Oxotetradecanoyl-[acyl-carrier protein] + NADPH + H+  (cytosol)
   Genes: YPO1599

26. 3-hydroxyacyl-[acyl-carrier-protein] dehydratase (n-C14:0) (3HAD140), EC 2.3.1.-, 2.3.1.85, 2.3.1.86
   (R)-3-Hydroxytetradecanoyl-[acyl-carrier protein] → trans-Tetradec-2-enoyl-[acyl-carrier protein] + H2O  (cytosol)
   Genes: YPO1430 or YPO1055

27. 3-oxoacyl-[acyl-carrier-protein] synthase (n-C18:1) (3OAS181), EC 2.3.1.179
   Malonyl-[acyl-carrier protein] + cis-hexadec-9-enoyl-[acyl-carrier protein] (n-C16:1) + H+ → 3-oxo-cis-vacc-11-enoyl-[acyl-carrier protein] + acyl carrier protein + CO2  (cytosol)
   Genes: YPO1601

28. 3-oxoacyl-[acyl-carrier-protein] reductase (n-C18:1) (3OAR181), EC 1.1.1.100
   3-oxo-cis-vacc-11-enoyl-[acyl-carrier protein] + NADPH + H+ → NADP+ + (R)-3-hydroxy-cis-vacc-11-enoyl-[acyl-carrier protein]  (cytosol)
   Genes: YPO1599

29. 3-hydroxyacyl-[acyl-carrier-protein] dehydratase (n-C18:1) (3HAD181), EC 4.2.1.61
   (R)-3-hydroxy-cis-vacc-11-enoyl-[acyl-carrier protein] → trans-3-cis-11-vacceoyl-[acyl-carrier protein] + H2O  (cytosol)
   Genes: YPO1055 or YPO1430

30. 3-oxoacyl-[acyl-carrier-protein] synthase (n-C16:1) (3OAS161), EC 2.3.1.41
   cis-tetradec-7-enoyl-[acyl-carrier protein] (n-C14:1) + Malonyl-[acyl-carrier protein] + H+ → 3-oxo-cis-palm-9-eoyl-[acyl-carrier protein] + acyl carrier protein + CO2  (cytosol)
   Genes: YPO2757

31. 3-oxoacyl-[acyl-carrier-protein] reductase (n-C16:1) (3OAR161), EC 1.1.1.100
   3-oxo-cis-palm-9-eoyl-[acyl-carrier protein] + NADPH + H+ → NADP+ + (R)-3-hydroxy-cis-palm-9-eoyl-[acyl-carrier protein]  (cytosol)
   Genes: YPO1599

32. 3-hydroxyacyl-[acyl-carrier-protein] dehydratase (n-C16:1) (3HAD161), EC 4.2.1.61
   (R)-3-hydroxy-cis-palm-9-eoyl-[acyl-carrier protein] → trans-3-cis-9-palmitoleoyl-[acyl-carrier protein] + H2O  (cytosol)
   Genes: YPO1430 or YPO1055

33. 3-oxoacyl-[acyl-carrier-protein] synthase (n-C16:0) (3OAS160), EC 2.3.1.86
   Myristoyl-ACP (n-C14:0ACP) + Malonyl-[acyl-carrier protein] + H+ → 3-Oxohexadecanoyl-[acyl-carrier protein] + acyl carrier protein + CO2  (cytosol)
   Genes: YPO2757 or YPO1601

34. 3-oxoacyl-[acyl-carrier-protein] reductase (n-C16:0) (3OAR160), EC 1.1.1.100, 2.3.1.-, 2.3.1.85
   3-Oxohexadecanoyl-[acyl-carrier protein] + NADPH + H+ → R-3-hydroxypalmitoyl-[acyl-carrier protein] + NADP+  (cytosol)
   Genes: YPO1599

35. 3-oxoacyl-[acyl-carrier-protein] reductase (n-C16:0) (3OAR160_rev), EC 1.1.1.100, 2.3.1.-, 2.3.1.85
   R-3-hydroxypalmitoyl-[acyl-carrier protein] + NADP+ → 3-Oxohexadecanoyl-[acyl-carrier protein] + NADPH + H+  (cytosol)
   Genes: YPO1599

36. 3-hydroxyacyl-[acyl-carrier-protein] dehydratase (n-C16:0) (3HAD160), EC 2.3.1.-, 2.3.1.85, 2.3.1.86
   R-3-hydroxypalmitoyl-[acyl-carrier protein] → trans-Hexadec-2-enoyl-[acyl-carrier protein] + H2O  (cytosol)
   Genes: YPO1430 or YPO1055

37. 3-oxoacyl-[acyl-carrier-protein] synthase (n-C10:0) (3OAS100), EC 2.3.1.86
   Octanoyl-ACP (n-C8:0ACP) + Malonyl-[acyl-carrier protein] + H+ → 3-Oxodecanoyl-[acyl-carrier protein] + acyl carrier protein + CO2  (cytosol)
   Genes: YPO2757 or YPO1601

38. 3-oxoacyl-[acyl-carrier-protein] reductase (n-C10:0) (3OAR100), EC 1.1.1.100, 2.3.1.-, 2.3.1.85
   3-Oxodecanoyl-[acyl-carrier protein] + NADPH + H+ → NADP+ + (R)-3-Hydroxydecanoyl-[acyl-carrier protein]  (cytosol)
   Genes: YPO1599

39. 3-oxoacyl-[acyl-carrier-protein] reductase (n-C10:0) (3OAR100_rev), EC 1.1.1.100, 2.3.1.-, 2.3.1.85
   NADP+ + (R)-3-Hydroxydecanoyl-[acyl-carrier protein] → 3-Oxodecanoyl-[acyl-carrier protein] + NADPH + H+  (cytosol)
   Genes: YPO1599

40. 3-hydroxyacyl-[acyl-carrier-protein] dehydratase (n-C10:0) (3HAD100), EC 2.3.1.-, 2.3.1.85, 2.3.1.86
   (R)-3-Hydroxydecanoyl-[acyl-carrier protein] → trans-Dec-2-enoyl-[acyl-carrier protein] + H2O  (cytosol)
   Genes: YPO1430 or YPO1055

41. trans-2-decenoyl-ACP isomerase (T2DECAI)
   trans-Dec-2-enoyl-[acyl-carrier protein] → cis-dec-3-enoyl-[acyl-carrier protein] (n-C10:1)  (cytosol)
   Genes: YPO1430

42. trans-2-decenoyl-ACP isomerase (T2DECAI_rev)
   cis-dec-3-enoyl-[acyl-carrier protein] (n-C10:1) → trans-Dec-2-enoyl-[acyl-carrier protein]  (cytosol)
   Genes: YPO1430

43. 3-oxoacyl-[acyl-carrier-protein] synthase (n-C12:1) (3OAS121), EC 2.3.1.41
   cis-dec-3-enoyl-[acyl-carrier protein] (n-C10:1) + Malonyl-[acyl-carrier protein] + H+ → 3-oxo-cis-dodec-5-enoyl-[acyl-carrier protein] + acyl carrier protein + CO2  (cytosol)
   Genes: YPO2757

44. 3-oxoacyl-[acyl-carrier-protein] reductase (n-C12:1) (3OAR121), EC 1.1.1.100
   NADPH + 3-oxo-cis-dodec-5-enoyl-[acyl-carrier protein] + H+ → (R)-3-hydroxy-cis-dodec-5-enoyl-[acyl-carrier protein] + NADP+  (cytosol)
   Genes: YPO1599

45. 3-hydroxyacyl-[acyl-carrier-protein] dehydratase (n-C12:1) (3HAD121), EC 4.2.1.61
   (R)-3-hydroxy-cis-dodec-5-enoyl-[acyl-carrier protein] → trans-3-cis-5-dodecenoyl-[acyl-carrier protein] + H2O  (cytosol)
   Genes: YPO1430 or YPO1055

46. 3-oxoacyl-[acyl-carrier-protein] synthase (n-C18:0) (3OAS180), EC 2.3.1.41
   Malonyl-[acyl-carrier protein] + Palmitoyl-ACP (n-C16:0ACP) + H+ → 3-Oxooctadecanoyl-[acyl-carrier protein] + acyl carrier protein + CO2  (cytosol)
   Genes: YPO1601 or YPO2757

47. 3-oxoacyl-[acyl-carrier-protein] reductase (n-C18:0) (3OAR180), EC 1.1.1.100
   NADPH + 3-Oxooctadecanoyl-[acyl-carrier protein] + H+ → NADP+ + (R)-3-Hydroxyoctadecanoyl-[acyl-carrier protein]  (cytosol)
   Genes: YPO1599

48. 3-oxoacyl-[acyl-carrier-protein] reductase (n-C18:0) (3OAR180_rev), EC 1.1.1.100
   NADP+ + (R)-3-Hydroxyoctadecanoyl-[acyl-carrier protein] → NADPH + 3-Oxooctadecanoyl-[acyl-carrier protein] + H+  (cytosol)
   Genes: YPO1599

49. 3-hydroxyacyl-[acyl-carrier-protein] dehydratase (n-C18:0) (3HAD180), EC 2.3.1.-, 4.2.1.-, 4.2.1.61
   (R)-3-Hydroxyoctadecanoyl-[acyl-carrier protein] → trans-octadec-2-enoyl-[acyl-carrier protein] + H2O  (cytosol)
   Genes: YPO1430 or YPO1055

50. fatty-acid-CoA ligase (octadecanoate transport via vectoral Co-A coupling) (FACOAL180t2pp)
   ATP [cytosol] + CoA [cytosol] + octadecanoate (n-C18:0) [periplasm] + H+ [periplasm] → Diphosphate [cytosol] + AMP [cytosol] + Stearoyl-CoA (n-C18:0CoA) [cytosol] + H+ [cytosol]
   Genes: YPO2074

51. fatty-acid-CoA thioesterase (octadecanoate) (FACOAE180), EC 3.1.2.2
   Stearoyl-CoA (n-C18:0CoA) + H2O → CoA + octadecanoate (n-C18:0) + H+  (cytosol)
   Genes: YPO3141

52. fatty-acid-CoA ligase (tetradecenoate transport via vectoral Co-A coupling) (FACOAL141t2pp)
   ATP [cytosol] + CoA [cytosol] + tetradecenoate (n-C14:1) [periplasm] + H+ [periplasm] → Diphosphate [cytosol] + AMP [cytosol] + Tetradecenoyl-CoA (n-C14:1CoA) [cytosol] + H+ [cytosol]
   Genes: YPO2074

53. fatty-acid-CoA thioesterase (tetradecenoate) (FACOAE141)
   H2O + Tetradecenoyl-CoA (n-C14:1CoA) → CoA + tetradecenoate (n-C14:1) + H+  (cytosol)
   Genes: YPO3141

54. undecaprenyl-diphosphatase (UDCPDP)
   Undecaprenyl diphosphate + H2O → Phosphate + Undecaprenyl phosphate + H+  (cytosol)
   Genes: YPO1324 or YPO2223

55. phospho-N-acetylmuramoyl-pentapeptide-transferase (meso-2;6-diaminopimelate) (PAPPT3), EC 2.7.8.13
   Undecaprenyl phosphate + UDP-N-acetylmuramoyl-L-alanyl-D-glutamyl-meso-2;6-diaminopimeloyl-D-alanyl-D-alanine → Undecaprenyl-diphospho-N-acetylmuramoyl-L-alanyl-D-glutamyl-meso-2;6-diaminopimeloyl-D-alanyl-D-alanine + UMP  (cytosol)
   Genes: YPO0552

56. UDP-N-acetylglucosamine-N-acetylmuramyl-(pentapeptide)pyrophosphoryl-undecaprenol N-acetylglucosamine transferase (UAGPT3), EC 2.4.1.227
   Undecaprenyl-diphospho-N-acetylmuramoyl-L-alanyl-D-glutamyl-meso-2;6-diaminopimeloyl-D-alanyl-D-alanine + UDP-N-acetyl-D-glucosamine → Undecaprenyl-diphospho-N-acetylmuramoyl-(N-acetylglucosamine)-L-ala-D-glu-meso-2;6-diaminopimeloyl-D-ala-D-ala + UDP + H+  (cytosol)
   Genes: YPO0555

57. glutamine-fructose-6-phosphate transaminase (GF6PTA), EC 2.6.1.16
   L-Glutamine + D-Fructose 6-phosphate → D-Glucosamine 6-phosphate + L-Glutamate  (cytosol)
   Genes: YPO4118

58. phosphoglucosamine mutase (PGAMT_rev), EC 5.4.2.10
   D-Glucosamine 6-phosphate → D-Glucosamine 1-phosphate  (cytosol)
   Genes: YPO3500

59. phosphoglucosamine mutase (PGAMT), EC 5.4.2.10
   D-Glucosamine 1-phosphate → D-Glucosamine 6-phosphate  (cytosol)
   Genes: YPO3500

60. glucosamine-1-phosphate N-acetyltransferase (G1PACT), EC 2.3.1.157, 2.3.1.4
   Acetyl-CoA + D-Glucosamine 1-phosphate → N-Acetyl-D-glucosamine 1-phosphate + CoA + H+  (cytosol)
   Genes: YPO4119

61. UDP-N-acetylglucosamine diphosphorylase (UAGDP), EC 2.7.7.23
   N-Acetyl-D-glucosamine 1-phosphate + UTP + H+ → Diphosphate + UDP-N-acetyl-D-glucosamine  (cytosol)
   Genes: YPO4119

62. UDP-N-acetylglucosamine 1-carboxyvinyltransferase (UAGCVT), EC 2.5.1.7
   UDP-N-acetyl-D-glucosamine + Phosphoenolpyruvate → Phosphate + UDP-N-acetyl-3-O-(1-carboxyvinyl)-D-glucosamine  (cytosol)
   Genes: YPO3569

63. UDP-N-acetylenolpyruvoylglucosamine reductase (UAPGR), EC 1.3.1.98
   NADPH + UDP-N-acetyl-3-O-(1-carboxyvinyl)-D-glucosamine + H+ → UDP-N-acetylmuramate + NADP+  (cytosol)
   Genes: YPO3760

64. UDP-N-acetylmuramoyl-L-alanine synthetase (UAMAS), EC 6.3.2.8
   UDP-N-acetylmuramate + ATP + L-Alanine → Phosphate + ADP + UDP-N-acetylmuramoyl-L-alanine + H+  (cytosol)
   Genes: YPO0556

65. UDP-N-acetylmuramoyl-L-alanyl-D-glutamate synthetase (UAMAGS), EC 6.3.2.9
   D-Glutamate + ATP + UDP-N-acetylmuramoyl-L-alanine → Phosphate + ADP + UDP-N-acetylmuramoyl-L-alanyl-D-glutamate + H+  (cytosol)
   Genes: YPO0553

66. UDP-N-acetylmuramoyl-L-alanyl-D-glutamyl-meso-2;6-diaminopimelate synthetase (UAAGDS), EC 6.3.2.13
   ATP + meso-2;6-Diaminoheptanedioate + UDP-N-acetylmuramoyl-L-alanyl-D-glutamate → Phosphate + ADP + UDP-N-acetylmuramoyl-L-alanyl-D-gamma-glutamyl-meso-2;6-diaminopimelate + H+  (cytosol)
   Genes: YPO0550

67. UDP-N-acetylmuramoyl-L-alanyl-D-glutamyl-meso-2;6-diaminopimeloyl-D-alanyl-D-alanine synthetase (UGMDDS), EC 6.3.2.10
   ATP + UDP-N-acetylmuramoyl-L-alanyl-D-gamma-glutamyl-meso-2;6-diaminopimelate + D-Alanyl-D-alanine → Phosphate + ADP + UDP-N-acetylmuramoyl-L-alanyl-D-glutamyl-meso-2;6-diaminopimeloyl-D-alanyl-D-alanine + H+  (cytosol)
   Genes: YPO0551

68. glutamate racemase (GLUR_rev), EC 5.1.1.3
   L-Glutamate → D-Glutamate  (cytosol)
   Genes: YPO3909

69. glutamate racemase (GLUR), EC 5.1.1.3
   D-Glutamate → L-Glutamate  (cytosol)
   Genes: YPO3909

70. 3-oxoacyl-[acyl-carrier-protein] synthase (n-C6:0) (3OAS60), EC 2.3.1.86
   Butyryl-ACP (n-C4:0ACP) + Malonyl-[acyl-carrier protein] + H+ → 3-Oxohexanoyl-[acyl-carrier protein] + acyl carrier protein + CO2  (cytosol)
   Genes: YPO2757 or YPO1601

71. 3-oxoacyl-[acyl-carrier-protein] reductase (n-C6:0) (3OAR60), EC 1.1.1.100, 2.3.1.-, 2.3.1.85
   3-Oxohexanoyl-[acyl-carrier protein] + NADPH + H+ → NADP+ + (R)-3-Hydroxyhexanoyl-[acyl-carrier protein]  (cytosol)
   Genes: YPO1599

72. 3-oxoacyl-[acyl-carrier-protein] reductase (n-C6:0) (3OAR60_rev), EC 1.1.1.100, 2.3.1.-, 2.3.1.85
   NADP+ + (R)-3-Hydroxyhexanoyl-[acyl-carrier protein] → 3-Oxohexanoyl-[acyl-carrier protein] + NADPH + H+  (cytosol)
   Genes: YPO1599

73. 3-hydroxyacyl-[acyl-carrier-protein] dehydratase (n-C6:0) (3HAD60), EC 2.3.1.-, 2.3.1.85, 2.3.1.86
   (R)-3-Hydroxyhexanoyl-[acyl-carrier protein] → trans-Hex-2-enoyl-[acyl-carrier protein] + H2O  (cytosol)
   Genes: YPO1430 or YPO1055

74. fatty-acid-CoA thioesterase (decanoate) (FACOAE100), EC 3.1.2.2
   Decanoyl-CoA (n-C10:0CoA) + H2O → CoA + Decanoate (n-C10:0) + H+  (cytosol)
   Genes: YPO3141

75. 3-oxoacyl-[acyl-carrier-protein] synthase (n-C8:0) (3OAS80), EC 2.3.1.86
   Hexanoyl-ACP (n-C6:0ACP) + Malonyl-[acyl-carrier protein] + H+ → 3-Oxooctanoyl-[acyl-carrier protein] + acyl carrier protein + CO2  (cytosol)
   Genes: YPO2757 or YPO1601

76. 3-oxoacyl-[acyl-carrier-protein] reductase (n-C8:0) (3OAR80), EC 1.1.1.100, 2.3.1.-, 2.3.1.85
   3-Oxooctanoyl-[acyl-carrier protein] + NADPH + H+ → (R)-3-Hydroxyoctanoyl-[acyl-carrier protein] + NADP+  (cytosol)
   Genes: YPO1599

77. 3-oxoacyl-[acyl-carrier-protein] reductase (n-C8:0) (3OAR80_rev), EC 1.1.1.100, 2.3.1.-, 2.3.1.85
   (R)-3-Hydroxyoctanoyl-[acyl-carrier protein] + NADP+ → 3-Oxooctanoyl-[acyl-carrier protein] + NADPH + H+  (cytosol)
   Genes: YPO1599

78. 3-hydroxyacyl-[acyl-carrier-protein] dehydratase (n-C8:0) (3HAD80), EC 2.3.1.-, 2.3.1.85, 2.3.1.86
   (R)-3-Hydroxyoctanoyl-[acyl-carrier protein] → trans-Oct-2-enoyl-[acyl-carrier protein] + H2O  (cytosol)
   Genes: YPO1430 or YPO1055

79. fatty-acid-CoA ligase (tetradecanoate transport via vectoral Co-A coupling) (FACOAL140t2pp)
   tetradecanoate (n-C14:0) [periplasm] + ATP [cytosol] + CoA [cytosol] + H+ [periplasm] → Diphosphate [cytosol] + AMP [cytosol] + Tetradecanoyl-CoA (n-C14:0CoA) [cytosol] + H+ [cytosol]
   Genes: YPO2074

80. fatty-acid-CoA thioesterase (tetradecanoate) (FACOAE140), EC 3.1.2.2
   Tetradecanoyl-CoA (n-C14:0CoA) + H2O → tetradecanoate (n-C14:0) + CoA + H+  (cytosol)
   Genes: YPO3141

81. fatty-acid-CoA ligase (dodecanoate transport via vectoral Co-A coupling) (FACOAL120t2pp)
   ATP [cytosol] + CoA [cytosol] + Dodecanoate (n-C12:0) [periplasm] + H+ [periplasm] → Diphosphate [cytosol] + AMP [cytosol] + Dodecanoyl-CoA (n-C12:0CoA) [cytosol] + H+ [cytosol]
   Genes: YPO2074

82. fatty-acid-CoA thioesterase (dodecanoate) (FACOAE120), EC 3.1.2.2
   Dodecanoyl-CoA (n-C12:0CoA) + H2O → CoA + Dodecanoate (n-C12:0) + H+  (cytosol)
   Genes: YPO3141

83. fatty-acid-CoA thioesterase (octanoate) (FACOAE80)
   Octanoyl-CoA (n-C8:0CoA) + H2O → CoA + octanoate (n-C8:0) + H+  (cytosol)
   Genes: YPO3141

84. fatty-acid-CoA ligase (octadecenoate transport via vectoral Co-A coupling) (FACOAL181t2pp)
   ATP [cytosol] + CoA [cytosol] + octadecenoate (n-C18:1) [periplasm] + H+ [periplasm] → Octadecenoyl-CoA (n-C18:1CoA) [cytosol] + Diphosphate [cytosol] + AMP [cytosol] + H+ [cytosol]
   Genes: YPO2074

85. fatty-acid-CoA thioesterase (octadecenoate) (FACOAE181)
   Octadecenoyl-CoA (n-C18:1CoA) + H2O → CoA + octadecenoate (n-C18:1) + H+  (cytosol)
   Genes: YPO3141

86. fatty-acid-CoA ligase (hexadecenoate transport via vectoral Co-A coupling) (FACOAL161t2pp)
   ATP [cytosol] + CoA [cytosol] + Hexadecenoate (n-C16:1) [periplasm] + H+ [periplasm] → Diphosphate [cytosol] + AMP [cytosol] + Hexadecenoyl-CoA (n-C16:1CoA) [cytosol] + H+ [cytosol]
   Genes: YPO2074

87. fatty-acid-CoA thioesterase (hexadecenoate) (FACOAE161)
   Hexadecenoyl-CoA (n-C16:1CoA) + H2O → CoA + Hexadecenoate (n-C16:1) + H+  (cytosol)
   Genes: YPO3141

88. 3-oxoacyl-[acyl-carrier-protein] synthase (n-C14:1) (3OAS141), EC 2.3.1.41
   cis-dodec-5-enoyl-[acyl-carrier protein] (n-C12:1) + Malonyl-[acyl-carrier protein] + H+ → 3-oxo-cis-myristol-7-eoyl-[acyl-carrier protein] + acyl carrier protein + CO2  (cytosol)
   Genes: YPO2757

89. 3-oxoacyl-[acyl-carrier-protein] reductase (n-C14:1) (3OAR141), EC 1.1.1.100
   3-oxo-cis-myristol-7-eoyl-[acyl-carrier protein] + NADPH + H+ → NADP+ + (R)-3-hydroxy-cis-myristol-7-eoyl-[acyl-carrier protein]  (cytosol)
   Genes: YPO1599

90. 3-hydroxyacyl-[acyl-carrier-protein] dehydratase (n-C14:1) (3HAD141), EC 4.2.1.61
   (R)-3-hydroxy-cis-myristol-7-eoyl-[acyl-carrier protein] → trans-3-cis-7-myristoleoyl-[acyl-carrier protein] + H2O  (cytosol)
   Genes: YPO1430 or YPO1055

91. 3-oxoacyl-[acyl-carrier-protein] reductase (n-C4:0) (3OAR40), EC 1.1.1.100
   NADPH + Acetoacetyl-ACP + H+ → NADP+ + (3R)-3-Hydroxyacyl-[acyl-carrier protein]  (cytosol)
   Genes: YPO1599

92. 3-oxoacyl-[acyl-carrier-protein] reductase (n-C4:0) (3OAR40_rev), EC 1.1.1.100
   NADP+ + (3R)-3-Hydroxyacyl-[acyl-carrier protein] → NADPH + Acetoacetyl-ACP + H+  (cytosol)
   Genes: YPO1599

93. 3-hydroxyacyl-[acyl-carrier-protein] dehydratase (n-C4:0) (3HAD40), EC 4.2.1.58
   (3R)-3-Hydroxyacyl-[acyl-carrier protein] → But-2-enoyl-[acyl-carrier protein] + H2O  (cytosol)
   Genes: YPO1430 or YPO1055

94. D-alanine-D-alanine ligase (reversible) (ALAALAr), EC 6.3.2.4
   ATP + 2 D-Alanine → Phosphate + ADP + D-Alanyl-D-alanine + H+  (cytosol)
   Genes: YPO0557

95. D-alanine-D-alanine ligase (reversible) (ALAALAr_rev), EC 6.3.2.4
   Phosphate + ADP + D-Alanyl-D-alanine + H+ → ATP + 2 D-Alanine  (cytosol)
   Genes: YPO0557